# Valine, leucine and isoleucine degradation - Cellulomonas sp. PSBB021
KEGG pathway cez00280
Organism: Cellulomonas sp. PSBB021 (Prokaryotes > Bacteria > Actinomycetota > Cellulomonas)
Genes are placed on KEGG's reference pathway by orthology. The organism may not use every step.
Class: Metabolism > Amino acid metabolism

Reactions:
- L-Leucine <=> 4-Methyl-2-oxopentanoate. L-Leucine + 2-Oxoglutarate <=> 4-Methyl-2-oxopentanoate + L-Glutamate (R01090, EC 2.6.1.42). Catalysed by branched-chain amino acid aminotransferase: CBP52_05340.
- 4-Methyl-2-oxopentanoate + Thiamin diphosphate => 3-Methyl-1-hydroxybutyl-ThPP. 4-Methyl-2-oxopentanoate + Thiamin diphosphate <=> 3-Methyl-1-hydroxybutyl-ThPP + CO2 (R07601, EC 1.2.4.4). Catalysed by 2-oxoisovalerate dehydrogenase E1 component subunit alpha: CBP52_13315; 2-oxoisovalerate dehydrogenase E1 component subunit beta: CBP52_13310.
- 3-Methyl-1-hydroxybutyl-ThPP + Enzyme N6-(lipoyl)lysine <=> [Dihydrolipoyllysine-residue (2-methylpropanoyl)transferase] S-(3-methylbutanoyl)dihydrolipoyllysine + Thiamin diphosphate (R07602, EC 1.2.4.4). Catalysed by 2-oxoisovalerate dehydrogenase E1 component subunit alpha: CBP52_13315; 2-oxoisovalerate dehydrogenase E1 component subunit beta: CBP52_13310.
- [Dihydrolipoyllysine-residue (2-methylpropanoyl)transferase] S-(3-methylbutanoyl)dihydrolipoyllysine => 3-Methylbutanoyl-CoA + Enzyme N6-(dihydrolipoyl)lysine. 3-Methylbutanoyl-CoA + Enzyme N6-(dihydrolipoyl)lysine <=> CoA + [Dihydrolipoyllysine-residue (2-methylpropanoyl)transferase] S-(3-methylbutanoyl)dihydrolipoyllysine (R04097, EC 2.3.1.168). Catalysed by 2-oxoisovalerate dehydrogenase E2 component (dihydrolipoyl transacylase): CBP52_13305.
- Enzyme N6-(dihydrolipoyl)lysine => Enzyme N6-(lipoyl)lysine. Enzyme N6-(dihydrolipoyl)lysine + NAD+ <=> Enzyme N6-(lipoyl)lysine + NADH + H+ (R07618, EC 1.8.1.4). Catalysed by dihydrolipoyl dehydrogenase: CBP52_06215.
- Propanoyl-CoA => (S)-Methylmalonyl-CoA. ATP + Propanoyl-CoA + HCO3- <=> ADP + Orthophosphate + (S)-Methylmalonyl-CoA (R01859, EC 6.4.1.3). Catalysed by acetyl-CoA/propionyl-CoA/long-chain acyl-CoA carboxylase, biotin carboxylase, biotin carboxyl carrier protein: CBP52_00580; propionyl-CoA/long-chain acyl-CoA carboxylase carboxyl transferase subunit: CBP52_00615.
- 3-Methyl-2-oxobutanoic acid + Thiamin diphosphate => 2-Methyl-1-hydroxypropyl-ThPP. 3-Methyl-2-oxobutanoic acid + Thiamin diphosphate <=> 2-Methyl-1-hydroxypropyl-ThPP + CO2 (R07599, EC 1.2.4.4). Catalysed by 2-oxoisovalerate dehydrogenase E1 component subunit alpha: CBP52_13315; 2-oxoisovalerate dehydrogenase E1 component subunit beta: CBP52_13310.
- 2-Methyl-1-hydroxypropyl-ThPP + Enzyme N6-(lipoyl)lysine <=> [Dihydrolipoyllysine-residue (2-methylpropanoyl)transferase] S-(2-methylpropanoyl)dihydrolipoyllysine + Thiamin diphosphate (R07600, EC 1.2.4.4). Catalysed by 2-oxoisovalerate dehydrogenase E1 component subunit alpha: CBP52_13315; 2-oxoisovalerate dehydrogenase E1 component subunit beta: CBP52_13310.
- (S)-3-Methyl-2-oxopentanoic acid + Thiamin diphosphate => 2-Methyl-1-hydroxybutyl-ThPP. (S)-3-Methyl-2-oxopentanoic acid + Thiamin diphosphate <=> 2-Methyl-1-hydroxybutyl-ThPP + CO2 (R07603, EC 1.2.4.4). Catalysed by 2-oxoisovalerate dehydrogenase E1 component subunit alpha: CBP52_13315; 2-oxoisovalerate dehydrogenase E1 component subunit beta: CBP52_13310.
- Enzyme N6-(lipoyl)lysine + 2-Methyl-1-hydroxybutyl-ThPP => [Dihydrolipoyllysine-residue (2-methylpropanoyl)transferase] S-(2-methylbutanoyl)dihydrolipoyllysine + Thiamin diphosphate. 2-Methyl-1-hydroxybutyl-ThPP + Enzyme N6-(lipoyl)lysine <=> [Dihydrolipoyllysine-residue (2-methylpropanoyl)transferase] S-(2-methylbutanoyl)dihydrolipoyllysine + Thiamin diphosphate (R07604, EC 1.2.4.4). Catalysed by 2-oxoisovalerate dehydrogenase E1 component subunit alpha: CBP52_13315; 2-oxoisovalerate dehydrogenase E1 component subunit beta: CBP52_13310.
- [Dihydrolipoyllysine-residue (2-methylpropanoyl)transferase] S-(2-methylbutanoyl)dihydrolipoyllysine => (S)-2-Methylbutanoyl-CoA + Enzyme N6-(dihydrolipoyl)lysine. (S)-2-Methylbutanoyl-CoA + Enzyme N6-(dihydrolipoyl)lysine <=> CoA + [Dihydrolipoyllysine-residue (2-methylpropanoyl)transferase] S-(2-methylbutanoyl)dihydrolipoyllysine (R03174, EC 2.3.1.168). Catalysed by 2-oxoisovalerate dehydrogenase E2 component (dihydrolipoyl transacylase): CBP52_13305.
- 2-Methylacetoacetyl-CoA => Propanoyl-CoA + Acetyl-CoA. Propanoyl-CoA + Acetyl-CoA <=> CoA + 2-Methylacetoacetyl-CoA (R00927, EC 2.3.1.16). Catalysed by acetyl-CoA acyltransferase: CBP52_05695.
- Acetyl-CoA <=> Acetoacetyl-CoA. 2 Acetyl-CoA <=> CoA + Acetoacetyl-CoA (R00238, EC 2.3.1.16, 2.3.1.9). Catalysed by acetyl-CoA C-acetyltransferase: CBP52_10795; acetyl-CoA acyltransferase: CBP52_05695.
- [Dihydrolipoyllysine-residue (2-methylpropanoyl)transferase] S-(2-methylpropanoyl)dihydrolipoyllysine => 2-Methylpropanoyl-CoA + Enzyme N6-(dihydrolipoyl)lysine. 2-Methylpropanoyl-CoA + Enzyme N6-(dihydrolipoyl)lysine <=> CoA + [Dihydrolipoyllysine-residue (2-methylpropanoyl)transferase] S-(2-methylpropanoyl)dihydrolipoyllysine (R02662, EC 2.3.1.168). Catalysed by 2-oxoisovalerate dehydrogenase E2 component (dihydrolipoyl transacylase): CBP52_13305.
- L-Valine <=> 3-Methyl-2-oxobutanoic acid. L-Valine + 2-Oxoglutarate <=> 3-Methyl-2-oxobutanoic acid + L-Glutamate (R01214, EC 2.6.1.42). Catalysed by branched-chain amino acid aminotransferase: CBP52_05340.
- L-Isoleucine <=> (S)-3-Methyl-2-oxopentanoic acid. L-Isoleucine + 2-Oxoglutarate <=> (S)-3-Methyl-2-oxopentanoic acid + L-Glutamate (R02199, EC 2.6.1.42). Catalysed by branched-chain amino acid aminotransferase: CBP52_05340.
